B_dorei (behzadk/ParaGEM): Tyrosine, Tryptophan, and Phenylalanine Metabolism
Organism: an organism or community that the file does not name
23 reactions and 22 genes.
The model file names no subsystems; reactions are grouped by the subsystem or pathway that their identifiers have in BiGG, VMH, KEGG or MetaCyc, so a group may be only a fragment of its pathway.

- D-Erythrose 4-phosphate + H2O + Phosphoenolpyruvate => 2-Dehydro-3-deoxy-D-arabino-heptonate 7-phosphate + Phosphate in the cytosol. 3-deoxy-D-arabino-heptulosonate 7-phosphate synthetase (EC 2.5.1.54), encoded by EEB24008_1.
- 2-Dehydro-3-deoxy-D-arabino-heptonate 7-phosphate => 3-Dehydroquinate + Phosphate in the cytosol. 3-dehydroquinate synthase (EC 4.2.3.4), encoded by EEB24474_1 or EEB25236_1.
- 3-Dehydroquinate => 3-Dehydroshikimate + H2O in the cytosol. 3-dehydroquinate dehydratase, irreversible (EC 4.2.1.10), encoded by EEB22606_1.
- 3-Dehydroshikimate + H+ + NADPH <=> NADP+ + Shikimate in the cytosol. Shikimate dehydrogenase (EC 1.1.1.282), encoded by EEB23541_1.
- ATP + Shikimate => ADP + H+ + Shikimate 5-phosphate in the cytosol. Shikimate kinase (EC 2.7.1.71), encoded by EEB25236_1.
- Phosphoenolpyruvate + Shikimate 5-phosphate <=> 5-O-(1-Carboxyvinyl)-3-phosphoshikimate + Phosphate in the cytosol. 3-phosphoshikimate 1-carboxyvinyltransferase (EC 2.5.1.19), encoded by EEB24351_1.
- 5-O-(1-Carboxyvinyl)-3-phosphoshikimate => Chorismate + Phosphate in the cytosol. Chorismate synthase (EC 4.2.3.5), encoded by EEB23537_1.
- Chorismate + L-Glutamine => Anthranilate + L-Glutamate + H+ + Pyruvate in the cytosol. Anthranilate synthase (EC 4.1.3.27), encoded by EEB24099_1 or EEB24915_1 or EEB27056_1 or EEB27058_1 or (EEB27057_1 and EEB27058_1).
- Anthranilate + 5-Phospho-alpha-D-ribose 1-diphosphate => Diphosphate + N-(5-Phospho-D-ribosyl)anthranilate in the cytosol. Anthranilate phosphoribosyltransferase (EC 2.4.2.18), encoded by EEB27056_1 or EEB27058_1.
- N-(5-Phospho-D-ribosyl)anthranilate => 1-(2-Carboxyphenylamino)-1-deoxy-D-ribulose 5-phosphate in the cytosol. Phosphoribosylanthranilate isomerase (irreversible) (EC 5.3.1.24), encoded by EEB27054_1.
- 1-(2-Carboxyphenylamino)-1-deoxy-D-ribulose 5-phosphate + H+ => C'-(3-Indolyl)-glycerol 3-phosphate + CO2 + H2O in the cytosol. Indole-3-glycerol-phosphate synthase (EC 4.1.1.48), encoded by EEB27055_1.
- C'-(3-Indolyl)-glycerol 3-phosphate + L-Serine => Glyceraldehyde 3-phosphate + H2O + L-Tryptophan in the cytosol. Tryptophan synthase (indoleglycerol phosphate) (EC 4.2.1.20), encoded by EEB27053_1 or (EEB23454_1 and EEB27053_1) or (EEB27053_1 and EEB27059_1).
- C'-(3-Indolyl)-glycerol 3-phosphate => Glyceraldehyde 3-phosphate + Indole in the cytosol. Tryptophan synthase (indoleglycerol phosphate) (EC 4.2.1.20), encoded by EEB27053_1.
- Indole + L-Serine => H2O + L-Tryptophan in the cytosol. Tryptophan synthase (indole) (EC 4.2.1.20), encoded by EEB23454_1 or EEB27059_1.
- 2-Oxoglutarate + L-Phenylalanine <=> L-Glutamate + Phenylpyruvate in the cytosol. Phenylalanine transaminase (EC 2.6.1.9), encoded by EEB23190_1 or EEB24009_1 or EEB26733_1.
- 2-Oxoglutarate + L-Tyrosine <=> 3-(4-Hydroxyphenyl)pyruvate + L-Glutamate in the cytosol. Tyrosine transaminase (EC 2.6.1.1, 2.6.1.5, 2.6.1.57), encoded by EEB23190_1 or EEB24009_1 or EEB26733_1.
- 3-(4-Hydroxyphenyl)pyruvate + CoA + Ferredoxin (oxidized form 4:2) <=> CO2 + H+ + 4 Hydroxyphenylacetyl CoA C29H42N7O18P3S + Ferredoxin (reduced form 4:2) in the cytosol. Indolepyruvate ferredoxin oxidoreductase (hydroxyphenylpyvurate), no gene assigned.
- CoA + Phenylpyruvate + Ferredoxin (oxidized form 4:2) <=> CO2 + H+ + Phenylacetyl-CoA + Ferredoxin (reduced form 4:2) in the cytosol. Indolepyruvate ferredoxin oxidoreductase (phenylpyvurate), no gene assigned.
- CoA + Indolepyruvate + Ferredoxin (oxidized form 4:2) <=> CO2 + H+ + Ferredoxin (reduced form 4:2) + S-2-(indol-3-yl)acetyl-CoA in the cytosol. Indolepyruvate ferredoxin oxidoreductase, no gene assigned.
- Chorismate => Prephenate in the cytosol. Chorismate mutase (EC 5.4.99.5), encoded by EEB24007_1 or EEB24008_1 or EEB24010_1.
- NAD+ + Prephenate => 3-(4-Hydroxyphenyl)pyruvate + CO2 + NADH in the cytosol. Prephenate dehydrogenase (EC 1.3.1.12), encoded by EEB24007_1.
- H+ + Prephenate => CO2 + H2O + Phenylpyruvate in the cytosol. Prephenate dehydratase (EC 4.2.1.91), encoded by EEB24010_1.
- H+ + Indolepyruvate <=> CO2 + Indole 3 acetaldehyde in the cytosol. Indole 3 pyruvate decarboxylase (EC 4.1.1.74), no gene assigned.